Pathway: Protein export - Klebsiella ornithinolytica B6
KEGG pathway ror03060
Organism: Klebsiella ornithinolytica B6 (Prokaryotes > Bacteria > Enterobacteria > Klebsiella)
Genes are placed on KEGG's reference pathway by orthology. The organism may not use every step.
Class: Genetic Information Processing > Folding, sorting and degradation

[Genes]
* secY (RORB6_20940): preprotein translocase subunit SecY [K03076]
* secE (RORB6_17630): preprotein translocase subunit SecE [K03073]
* secG (RORB6_21485): preprotein translocase subunit SecG [K03075]
* secD (RORB6_13430): preprotein translocase subunit SecD [K03072]
* secF (RORB6_13425): preprotein translocase subunit SecF [K03074]
* yajC (RORB6_13435): preprotein translocase subunit YajC [K03210]
* RORB6_18715: membrane protein insertase [K03217]
* RORB6_14730: preprotein translocase subunit SecA [K03070; EC 7.4.2.8]
* RORB6_19485: preprotein translocase subunit SecB [K03071]
* RORB6_14735: SecA regulator SecM [K13301]
* RORB6_24560: signal recognition particle protein [K03106; EC 3.6.5.4]
* RORB6_20285: signal recognition particle-docking protein FtsY [K03110]
* tatA (RORB6_17720): twin arginine translocase protein A [K03116]
* RORB6_17715: sec-independent translocase [K03117]
* RORB6_17710: twin-arginine protein translocation system subunit TatC [K03118]
* tatE (RORB6_11770): twin arginine translocase protein E [K03425]
* RORB6_00095: signal peptidase I [K03100; EC 3.4.21.89]
* lspA (RORB6_15120): lipoprotein signal peptidase [K03101; EC 3.4.23.36]
